A KEGG organism pathway
Organism: Dechloromonas sp. TW-R-39-2 (Prokaryotes > Bacteria > Betaproteobacteria > Dechloromonas)
Genes are placed on KEGG's reference pathway by orthology. The organism may not use every step.

[Reactions]
* 1-Acyl-sn-glycerol 3-phosphate => Phosphatidate. Phosphatidate + CoA <=> 1-Acyl-sn-glycerol 3-phosphate + Acyl-CoA (R02241, EC 2.3.1.51). Catalysed by 1-acyl-sn-glycerol-3-phosphate acyltransferase: GBK02_15645.
* Acyl phosphate + sn-Glycerol 3-phosphate => 1-Acyl-sn-glycerol 3-phosphate. Acyl phosphate + sn-Glycerol 3-phosphate <=> 1-Acyl-sn-glycerol 3-phosphate + Orthophosphate (R12241, EC 2.3.1.275). Catalysed by acyl phosphate:glycerol-3-phosphate acyltransferase: plsY (GBK02_04690).
* 1,2-Diacyl-sn-glycerol => Phosphatidate. ATP + 1,2-Diacyl-sn-glycerol <=> ADP + Phosphatidate (R02240, EC 2.7.1.107). Catalysed by diacylglycerol kinase (ATP): GBK02_04285, GBK02_15675.
* 1,2-Diacyl-sn-glycerol => 1,2-Diacyl-3-alpha-D-glucosyl-sn-glycerol. UDP-glucose + 1,2-Diacyl-sn-glycerol <=> UDP + 1,2-Diacyl-3-alpha-D-glucosyl-sn-glycerol (R10850, EC 2.4.1.337). Catalysed by 1,2-diacylglycerol 3-alpha-glucosyltransferase: GBK02_15680.
* D-Glycerate => 2-Phospho-D-glycerate. D-Glycerate + ATP <=> 2-Phospho-D-glycerate + ADP (R08572, EC 2.7.1.165). Catalysed by glycerate 2-kinase: GBK02_05725.
* Acyl-[acyl-carrier protein] => Acyl phosphate. Acyl-[acyl-carrier protein] + Orthophosphate <=> Acyl phosphate + Acyl-carrier protein (R12240, EC 2.3.1.274). Catalysed by phosphate acyltransferase: plsX (GBK02_10085).

The pathway described above: Glycerolipid metabolism - Dechloromonas sp. TW-R-39-2
KEGG pathway dech00561
Class: Metabolism > Lipid metabolism
